One subsystem of blankName (saracardoso/Metabolic_Models), a genome-scale metabolic model of Homo sapiens: 17 reactions and 33 genes.

1. MAR03933, EC 1.1.1.284
   formylglutathione + H+ + NADH -> hydroxymethylglutathione + NAD+  (cytosol)
   Genes: ADH5
   Evidence: PMID 18288723
   KEGG R06983; MetaNetX MNXR105463, MNXR99237 Closed in the default model.

2. MAR03937, EC 3.1.2.12
   formylglutathione + H2O -> formate + GSH + H+  (cytosol)
   Genes: ESD
   Evidence: PMID 18288723
   KEGG R00527; MetaNetX MNXR104357 Closed in the default model.

3. MAR04116, EC 1.11.1.9, 1.11.1.15
   2 GSH + H2O2 -> GSSG + 2 H2O  (cytosol)
   Genes: GPX7 or PRDX1 or PRDX6 or PRDX5 or GPX8 or PRDX3 or GPX4 or PRDX2 or GPX2 or GPX6 or GPX3 or GPX5 or GPX1
   Evidence: PMID 12427732, 2229017, 25178, 28781, 4209402, 6882790, 7437054
   Rhea 16834, 16833; KEGG R00274; MetaNetX MNXR100446 Closed in the default model.

4. MAR03868, EC 1.8.1.7
   GSSG + H+ + NADH -> 2 GSH + NAD+  (cytosol)
   Genes: GSR
   Evidence: PMID 10781871, 12821209, 237878, 31912, 4380255, 8981046, 9621574
   KEGG R00094; MetaNetX MNXR100097

5. MAR04175, EC 2.3.2.2, 3.4.11.4
   GSH + H2O -> cys-gly + glutamate  (cytosol)
   Genes: GGT5 or GGT1 or GGTLC2 or GGT7 or GGT2P or GGT6 or GGTLC3
   Evidence: PMID 1968061, 3511062
   KEGG R00494; MetaNetX MNXR100136 Closed in the default model.

6. MAR04328, EC 3.4.11.1, 3.4.11.2
   cys-gly + H2O -> cysteine + glycine  (cytosol)
   Genes: LAP3 or NPEPPS or ANPEP
   Evidence: PMID 16189153, 9751082
   KEGG R00899; MetaNetX MNXR95828 Closed in the default model.

7. MAR04324, EC 6.3.2.2
   ATP + cysteine + glutamate -> ADP + gamma-glutamyl-cysteine + H+ + Pi  (cytosol)
   Genes: GCLC and GCLM
   Evidence: PMID 10218110, 10978506
   KEGG R00894; MetaNetX MNXR100074

8. MAR04326, EC 6.3.2.3
   ATP + gamma-glutamyl-cysteine + glycine -> ADP + GSH + H+ + Pi  (cytosol)
   Genes: GSS
   Evidence: PMID 10978506, 11080313, 2888673
   Rhea 13558, 13557; KEGG R00497; MetaNetX MNXR100450 Closed in the default model.

9. MAR08769, EC 2.3.2.2
   alanine [cytosol] + GSH [cytosol] -> (5-L-glutamyl)-L-amino acid [extracellular] + cys-gly [extracellular]
   Genes: GGT5 or GGT1 or GGTLC2 or GGT7 or GGT2P or GGTLC1 or GGT6
   MetaNetX MNXR100452

10. MAR08770, EC 2.3.2.4
   (5-L-glutamyl)-L-amino acid [extracellular] -> 5-oxoproline [cytosol] + alanine [cytosol]
   Genes: GGCT or GGACT
   MetaNetX MNXR100126

11. MAR03889, EC 3.5.2.9
   5-oxoproline + ATP + 2 H2O -> ADP + glutamate + H+ + Pi  (cytosol)
   Genes: OPLAH
   Evidence: PMID 10078874, 9516961
   KEGG R00251; MetaNetX MNXR102200 Closed in the default model.

12. MAR04329, EC 3.4.11.1, 3.4.11.2
   cys-gly + H2O -> cysteine + glycine  (extracellular)
   Genes: LAP3 or NPEPPS or ANPEP
   Evidence: PMID 16189153, 9751082
   KEGG R00899; MetaNetX MNXR95828 Closed in the default model.

13. MAR04708, EC 2.3.2.4
   gamma-glutamyl-cysteine -> 5-oxoproline + cysteine  (cytosol)
   Genes: GGCT or GGACT
   Evidence: PMID 6137189
   KEGG R02743; MetaNetX MNXR105350 Closed in the default model.

14. MAR04120, EC 1.11.1.9, 1.11.1.15
   2 GSH + H2O2 -> GSSG + 2 H2O  (extracellular)
   Genes: GPX7 or PRDX1 or PRDX6 or PRDX5 or GPX8 or PRDX3 or GPX4 or PRDX2 or GPX2 or GPX6 or GPX3 or GPX5 or GPX1
   Evidence: PMID 12427732, 2229017, 25178, 28781, 4209402, 6882790, 7437054
   Rhea 16834, 16833; KEGG R00274; MetaNetX MNXR100446

15. MAR04176, EC 2.3.2.2, 3.4.11.4
   GSH + H2O -> cys-gly + glutamate  (extracellular)
   Genes: GGT5 or GGT1 or GGTLC2 or GGT7 or GGT2P or GGT6 or GGTLC3
   Evidence: PMID 1968061, 3511062
   KEGG R00494; MetaNetX MNXR100136 Closed in the default model.

16. MAR03869, EC 1.8.1.7
   GSSG + H+ + NADH -> 2 GSH + NAD+  (mitochondria)
   Genes: GSR
   Evidence: PMID 10781871, 12821209, 237878, 31912, 4380255, 8981046, 9621574
   KEGG R00094; MetaNetX MNXR100097

17. MAR04121, EC 1.11.1.9, 1.11.1.15
   2 GSH + H2O2 -> GSSG + 2 H2O  (mitochondria)
   Genes: GPX7 or PRDX1 or PRDX6 or PRDX5 or GPX8 or PRDX3 or GPX4 or PRDX2 or GPX2 or GPX6 or GPX3 or GPX5 or GPX1
   Evidence: PMID 12427732, 2229017, 25178, 28781, 4209402, 6882790, 7437054
   Rhea 16834, 16833; KEGG R00274; MetaNetX MNXR100446 Closed in the default model.

Genes: GSR, OPLAH, ADH5, ESD, GPX7, PRDX1, PRDX6, PRDX5, GPX8, PRDX3, GPX4, PRDX2, GPX2, GPX6, GPX3, GPX5, GPX1, GGT5, GGT1, GGTLC2, GGT7, GGT2P, GGT6, GGTLC3, GCLC, GCLM, GSS, LAP3, NPEPPS, ANPEP, GGCT, GGACT, GGTLC1

Subsystem: Glutathione metabolism